Glycolysis / Gluconeogenesis in Clostridioides difficile 630
Subsystem of Clostridium difficile 630 (csbl/Jenior_CdifficileGENRE_2021), a genome-scale metabolic model of Clostridioides difficile 630. It holds 3 reactions and 3 genes.
The model file names no subsystems; reactions are grouped by the subsystem or pathway that their identifiers have in BiGG, VMH, KEGG or MetaCyc, so a group may be only a fragment of its pathway.

1. ITP:oxaloacetate carboxy-lyase (adding ITP; phosphoenolpyruvate-forming) (rxn00519_c), EC 4.1.1.32
   Oxaloacetate + ITP <=> CO2 + Phosphoenolpyruvate + IDP  (cytosol)
   Genes: 272563.8.peg.2711

2. ATP:pyruvate 2-O-phosphotransferase (rxn00148_c), EC 2.7.1.40
   ADP + Phosphoenolpyruvate + H+ => ATP + Pyruvate  (cytosol)
   Genes: 272563.8.peg.3557

3. D-glyceraldehyde-3-phosphate aldose-ketose-isomerase (rxn00747_c), EC 5.3.1.1
   Glyceraldehyde3-phosphate <=> Glycerone-phosphate  (cytosol)
   Genes: 272563.8.peg.3323

Genes: 272563.8.peg.2711, 272563.8.peg.3557, 272563.8.peg.3323